TETRAHYDROBIOPTERIN METABOLISM in an organism or community that the file does not name
Subsystem of MegaModel for ASV01255;seqs=8684;samples=88 from 1 members (ModelSEED/MicrobiomeNotebooks), a genome-scale metabolic model of an organism or community that the file does not name. It holds 3 reactions and 1 gene.
The model file names no subsystems; reactions are grouped by the subsystem or pathway that their identifiers have in BiGG, VMH, KEGG or MetaCyc, so a group may be only a fragment of its pathway.

- GTP + Water => Formamidopyrimidine nucleoside triphosphate in the cytosol. GTP 7, 8-8, 9-Dihydrolase (EC 3.5.4.16), encoded by NSB1T_RS16900.
- 7,8-dihydroneopterin 3-triphosphate(4-) + Water => 2,5-Diamino-6-(5-triphosphoryl-3,4-trihydroxy-2-oxopentyl)- amino-4-oxopyrimidine in the cytosol. 2-Amino-4-Hydroxy-6- (Erythro-1, 2, 3-Trihydroxypropyl) Dihydropteridine Triphosphate 7, 8-8, 9-Dihydrolase (EC 3.5.4.16), encoded by NSB1T_RS16900.
- 2,5-Diaminopyrimidine nucleoside triphosphate => 2,5-Diamino-6-(5-triphosphoryl-3,4-trihydroxy-2-oxopentyl)- amino-4-oxopyrimidine in the cytosol. GTP 7, 8-8, 9-Dihydrolase (EC 3.5.4.16), encoded by NSB1T_RS16900.